One subsystem of SRR9275274.asm1 (Gibbons-Lab/2021_microbiome_course_data), a genome-scale metabolic model of an organism or community that the file does not name: 4 reactions and 4 genes.
The model file names no subsystems; reactions are grouped by the subsystem or pathway that their identifiers have in BiGG, VMH, KEGG or MetaCyc, so a group may be only a fragment of its pathway.

reaction | equation | compartment | EC | gene rule | PMID
Malic enzyme (NAD) | L-Malate + NAD+ => CO2 + NADH + Pyruvate | cytosol | 1.1.1.38, 1.1.1.39 | k141_38_23 | -
Malic enzyme (NADP) | L-Malate + NADP+ => CO2 + NADPH + Pyruvate | cytosol | 1.1.1.40 | k141_38_23 | -
Inorganic diphosphatase | H2O + Diphosphate => H+ + 2 Phosphate | cytosol | 3.6.1.1 | k141_28_170 or k141_30_212 | -
Phosphoenolpyruvate carboxykinase | ATP + Oxaloacetate => ADP + CO2 + Phosphoenolpyruvate | cytosol | 4.1.1.49 | k141_99_39 | -

Genes: k141_38_23, k141_28_170, k141_30_212, k141_99_39

Subsystem: Anaplerotic Reactions